One subsystem of AGORA2 Escherichia coli KTE79, a genome-scale metabolic model of Escherichia coli KTE79, version 2.01: 15 reactions and 28 genes.

- ADP + beta-L-Aldose 1-phosphate <=> ADP-aldose + phosphate in the cytosol. ADP:alpha-D-aldose-1-phosphate adenylyltransferase, encoded by WP_001590582.1.
- Amide + H2O <=> R total + Ammonium in the cytosol. Amide hydrolase, encoded by WP_001306635.1 or A1UU_RS14950.
- 2,3-bisphosphonato-D-glycerate(5-) + ATP + H+ <=> ADP + Cyclic 2,3-bisphospho-D-glycerate + phosphate in the cytosol. cyclic 2,3-diphosphoglycerate synthase, encoded by A1UU_RS21435 or WP_001219242.1.
- L-arginine + Glyceraldehyde 3-phosphate <=> H+ + L-N2-(2-Carboxyethyl)arginine + phosphate in the cytosol. D-Glyceraldehyde 3-phosphate phosphatase, encoded by A1UU_RS18900 or WP_000357259.1.
- CO2 + H2O <=> H+ + Bicarbonate in the cytosol. Carboxylic Acid Dissociation (EC 4.2.1.1), encoded by WP_000651599.1 or A1UU_RS10855 or A1UU_RS12015 or WP_000658642.1. MetaNetX MNXR2856.
- Peptidylproline-(Omega=0) <=> Peptidylproline-(Omega=180) in the cytosol. Peptidylproline Cis-Trans-Isomerase (EC 5.2.1.8), encoded by WP_000861334.1. Rhea 16240; KEGG R04273.
- N-Substituted-Aminoacyl-tRNA + H2O => N-Substituted-Amino-Acid + tRNA in the cytosol. Aminoacyl-tRNA Aminoacylhydrolase (EC 3.1.1.29), encoded by A1UU_RS15665. Rhea 54451; KEGG R04238.
- 2-Hydroxymethylnaphthalene + NAD+ <=> 2-Naphthaldehyde + H+ + NADH in the cytosol. alcohol:NAD+ oxidoreductase, encoded by A1UU_RS10920 or A1UU_RS13450 or A1UU_RS06475 or A1UU_RS16965 or A1UU_RS05450 or WP_001589580.1 or WP_000645196.1 or WP_000855625.1.
- 1-Hydroxymethylnaphthalene + NAD+ <=> 1-Naphthaldehyde + H+ + NADH in the cytosol. alcohol:NAD+ oxidoreductase, encoded by A1UU_RS10920 or A1UU_RS06475 or A1UU_RS13450 or A1UU_RS05450 or A1UU_RS16965 or WP_001589580.1 or WP_000855625.1 or WP_000645196.1.
- H2O + Phosphate monoester <=> H+ + alcohol + phosphate in the cytosol. Orthophosphoric-monoester phosphohydrolase (alkaline optimum), encoded by WP_000114270.1.
- NAD+ + Peptide diphthamide <=> H+ + Nicotinamide + Peptide N-(ADP-D-ribosyl)diphthamide in the cytosol. NAD+:peptide-diphthamide N-(ADP-D-ribosyl)transferase, encoded by A1UU_RS12735 or WP_000477811.1.
- Primary alcohol + NAD+ <=> Aldehyde + H+ + NADH in the cytosol. primary_alcohol:NAD+ oxidoreductase, encoded by A1UU_RS16965 or A1UU_RS05450 or A1UU_RS13450 or A1UU_RS06475 or A1UU_RS10920 or WP_000645196.1 or WP_000855625.1 or WP_001589580.1.
- [Acetyl-CoA carboxylase] phosphate + H2O <=> [Acetyl-CoA carboxylase] + H+ + phosphate in the cytosol. [Acetyl-CoA carboxylase] phosphate phosphohydrolase, encoded by WP_000482906.1.
- Hydrogen peroxide + methanol => formaldehyde + 2 H2O in the cytosol. Peroxidase (Multiple Substrates) (EC 1.11.1.21, 1.11.1.6, 1.11.1.7), encoded by (A1UU_RS04280 or A1UU_RS15020) or (WP_001590008.1 or A1UU_RS15020). Rhea 30694; KEGG R00602; MetaNetX MNXR103159.
- Secondary alcohol + NAD+ <=> H+ + Ketone + NADH in the cytosol. Secondary_alcohol:NAD+ oxidoreductase, encoded by A1UU_RS05450 or A1UU_RS16965 or A1UU_RS10920 or A1UU_RS06475 or A1UU_RS13450 or WP_001589580.1 or WP_000855625.1 or WP_000645196.1.

Subsystem: Miscellaneous